SRR9220057.asm1 (Gibbons-Lab/2021_microbiome_course_data): Inorganic polyphosphates metabolism
Organism: an organism or community that the file does not name
3 reactions and 2 genes.
The model file names no subsystems; reactions are grouped by the subsystem or pathway that their identifiers have in BiGG, VMH, KEGG or MetaCyc, so a group may be only a fragment of its pathway.

1. Inorganic diphosphatase
   H2O + Diphosphate -> 2 Phosphate + H+  (cytosol)
   Genes: k141_2631_25

2. Polyphosphate utilization  GDP dependent
   47 GDP + Polyphosphate 50 -> 47 GTP + Inorganic triphosphate  (cytosol)
   Genes: k141_1614_44

3. Polyphosphate kinase  PolyP synthesis
   47 ATP + Inorganic triphosphate <-> 47 ADP + Polyphosphate 50  (cytosol)
   Genes: k141_1614_44